One subsystem of The Consensus Genome-Scale Metabolic Model of Yeast (hongzhonglu/digital_cell_course), a genome-scale metabolic model of Saccharomyces cerevisiae S288C: 25 reactions and 25 genes.

1. alcohol acyltransferase (hexanoyl-CoA), EC 2.3.1.84
   ethanol + hexanoyl-CoA <=> coenzyme A + ethyl hexanoate  (mitochondrion)
   Genes: EHT1 or EEB1
   Note: added for FA ester pathways (PR #190)

2. alcohol acyltransferase (octanoyl-CoA), EC 2.3.1.84
   ethanol + octanoyl-CoA <=> coenzyme A + ethyl octanoate  (mitochondrion)
   Genes: EHT1 or EEB1
   Note: added for FA ester pathways (PR #190)

3. alcohol acyltransferase (butyryl-CoA), EC 2.3.1.84
   ethanol + butanoyl-CoA <=> coenzyme A + ethyl butanoate  (mitochondrion)
   Genes: EHT1 or EEB1
   Note: added for FA ester pathways (PR #190)

4. alcohol acetyltransferase (hexanol), EC 2.3.1.84
   acetyl-CoA + hexanol <=> coenzyme A + hexyl acetate  (mitochondrion)
   Genes: ATF2 or ATF1 or EAT1
   Note: added for FA ester pathways (PR #190)

5. alcohol acyltransferase (decanoyl-CoA), EC 2.3.1.84
   ethanol + decanoyl-CoA <=> coenzyme A + ethyl decanoate  (mitochondrion)
   Genes: EHT1 or EEB1
   Note: added for FA ester pathways (PR #190)

6. pyruvate decarboxylase (aldedyde-forming), EC 4.1.1.1
   2-oxobutanoate + H+ => carbon dioxide + propanal  (cytoplasm)
   Genes: PDC6 or PDC1 or PDC5
   Note: added for FA ester pathways (PR #190)

7. aldehyde dehydrogenase (1-propanol, NAD), EC 1.1.1.-, 1.1.1.1, 1.1.1.284
   H+ + NADH + propanal => NAD + propanol  (cytoplasm)
   Genes: ADH5 or SFA1 or ADH1
   Note: added for FA ester pathways (PR #190)

8. alcohol acetyltransferase (propanol), EC 2.3.1.84
   acetyl-CoA + propanol => coenzyme A + propyl acetate  (cytoplasm)
   Genes: ATF2 or ATF1 or EAT1
   Note: added for FA ester pathways (PR #190)

9. aldehyde dehydrogenase (1-propanol, NADP), EC 1.1.1.-, 1.1.1.2
   H+ + NADPH + propanal => NADP(+) + propanol  (cytoplasm)
   Genes: ADH7 or YPR1 or ADH6
   Note: added for FA ester pathways (PR #190)

10. aldehyde dehydrogenase, EC 1.2.1.5
   H2O + NAD + propanal <=> H+ + NADH + propionate  (cytoplasm)
   Genes: ALD2 or ALD3 or ALD4
   Note: added for FA ester pathways (PR #190)

11. aldehyde dehydrogenase (1-propanol, NAD), EC 1.1.1.1
   H+ + NADH + propanal => NAD + propanol  (mitochondrion)
   Genes: ADH4 or ADH3
   Note: added for FA ester pathways (PR #190)

12. 2-oxo acid decarboxylase, EC 4.1.1.1
   4-methylthio-2-oxobutanoate + H+ <=> carbon dioxide + methional  (cytoplasm)
   Genes: ARO9
   Note: added for FA ester pathways (PR #190)

13. aldehyde dehydrogenase (methionol, NAD), EC 1.1.1.-, 1.1.1.1, 1.1.1.284
   H+ + NADH + methional => NAD + methionol  (cytoplasm)
   Genes: ADH5 or SFA1 or ADH1
   Note: added for FA ester pathways (PR #190)

14. alcohol acetyltransferase (methionol), EC 2.3.1.84
   acetyl-CoA + methionol => coenzyme A + methionyl acetate  (cytoplasm)
   Genes: ATF2 or ATF1 or EAT1
   Note: added for FA ester pathways (PR #190)

15. aldehyde dehydrogenase (methionol, NADP), EC 1.1.1.-, 1.1.1.2
   H+ + NADPH + methional => NADP(+) + methionol  (cytoplasm)
   Genes: ADH7 or YPR1 or ADH6
   Note: added for FA ester pathways (PR #190)

16. aldehyde dehydrogenase (methionol, NAD), EC 1.1.1.1
   H+ + NADH + methional => NAD + methionol  (mitochondrion)
   Genes: ADH4 or ADH3
   Note: added for FA ester pathways (PR #190)

17. pyruvate decarboxylase (hydroxy-phenyl), EC 4.1.1.1
   3-(4-hydroxyphenyl)pyruvate + H+ => carbon dioxide + (4-hydroxyphenyl)acetaldehyde  (cytoplasm)
   Genes: PDC6 or PDC1 or PDC5
   Note: added for FA ester pathways (PR #190)

18. aldehyde dehydrogenase (tyrosol, NAD), EC 1.1.1.-, 1.1.1.1, 1.1.1.284
   H+ + NADH + (4-hydroxyphenyl)acetaldehyde => NAD + tyrosol  (cytoplasm)
   Genes: ADH5 or SFA1 or ADH1
   Note: added for FA ester pathways (PR #190)

19. alcohol acetyltransferase (tyrosol), EC 2.3.1.84
   acetyl-CoA + tyrosol => coenzyme A + tyrosyl acetate  (cytoplasm)
   Genes: ATF2 or ATF1 or EAT1
   Note: added for FA ester pathways (PR #190)

20. aldehyde dehydrogenase (tyrosol, NADP), EC 1.1.1.-, 1.1.1.2
   H+ + NADPH + (4-hydroxyphenyl)acetaldehyde => NADP(+) + tyrosol  (cytoplasm)
   Genes: ADH7 or YPR1 or ADH6
   Note: added for FA ester pathways (PR #190)

21. aldehyde dehydrogenase (tyrosol, NAD), EC 1.1.1.1
   H+ + NADH + (4-hydroxyphenyl)acetaldehyde => NAD + tyrosol  (mitochondrion)
   Genes: ADH4 or ADH3
   Note: added for FA ester pathways (PR #190)

22. short-chain-fatty-acid-CoA ligase (propionate), EC 6.2.1.3
   ATP + coenzyme A + propionate <=> AMP + diphosphate + propionyl-CoA  (peroxisome)
   Genes: FAA1 or FAA2 or FAA3 or FAA4
   Note: added for FA ester pathways (PR #190)

23. alcohol acyltransferase (propionyl-CoA), EC 2.3.1.84
   ethanol + propionyl-CoA <=> coenzyme A + ethyl propionate  (mitochondrion)
   Genes: EHT1 or EEB1
   Note: added for FA ester pathways (PR #190)

24. isobutyraldehyde dehydrogenase, c, EC 1.2.1.3
   H2O + isobutyraldehyde + NAD <=> 2 H+ + NADH + isobutyrate  (cytoplasm)
   Genes: ALD4 or ALD6
   Note: Volatile esters and polyphosphate curation (PR #337)

25. 2-methylbutanal dehydrogenase, c, EC 1.2.1.3
   2-methylbutanal + H2O + NAD <=> 2 H+ + NADH + 2-methylbutyrate  (cytoplasm)
   Genes: ALD4 or ALD6
   Note: Volatile esters and polyphosphate curation (PR #337)

Genes: EHT1, EEB1, ATF2, ATF1, EAT1, PDC6, PDC1, PDC5, ADH5, SFA1, ADH1, ADH4, ADH3, ADH7, YPR1, ADH6, ARO9, ALD2, ALD3, ALD4, FAA1, FAA2, FAA3, FAA4, ALD6

Subsystem: Fatty acid ester pathway